One subsystem of S1SBMLmodel (Benjamin-Reyes-S/MitoCore-curation-workflow), a genome-scale metabolic model of Homo sapiens: 8 reactions and 3 genes.

1. AASAD3m L-2-Aminoadipate6-semialdehyde+NAD++H2O-->L-2-Aminoadipate+NADH+H+, EC 1.2.1.31
   H2O [mitochondrion] + NAD [mitochondrion] + L-2-Aminoadipate 6-semialdehyde [mitochondrion] + 7.19632e-06 Pseudo-metabolite of protein ENSG00000164904 [sMOMENT] + 0.000420891 prot_pool pseudometabolite for unmeasured proteins [autoPACMEN] -> 2 H [mitochondrion] + NADH [mitochondrion] + L-2-Aminoadipate [mitochondrion]
   Genes: ALDH7A1

2. r0450 L-2-Aminoadipate+2-Oxoglutarate-->2-Oxoadipate+L-Glutamate, EC 2.6.1.39
   L-2-Aminoadipate [mitochondrion] + 2-Oxoglutarate [mitochondrion] + 0.00222938 prot_pool pseudometabolite for unmeasured proteins [autoPACMEN] -> 2-Oxoadipate [mitochondrion] + L-Glutamate [mitochondrion]
   Genes: AADAT

3. r0450 L-2-Aminoadipate+2-Oxoglutarate-->2-Oxoadipate+L-Glutamate, EC 2.6.1.39
   2-Oxoadipate [mitochondrion] + L-Glutamate [mitochondrion] + 0.00222938 prot_pool pseudometabolite for unmeasured proteins [autoPACMEN] -> L-2-Aminoadipate [mitochondrion] + 2-Oxoglutarate [mitochondrion]
   Genes: AADAT

4. SACCD3m L-Lysine + 2-Oxoglutarate + NADPH + H+ --> N6-(L-1,3-Dicarboxypropyl)-L-lysine + NADP+ + H2O, EC 1.5.1.8
   H [mitochondrion] + NADPH [mitochondrion] + 2-Oxoglutarate [mitochondrion] + L-Lysine [mitochondrion] + 2.83984e-05 prot_pool pseudometabolite for unmeasured proteins [autoPACMEN] -> H2O [mitochondrion] + NADP [mitochondrion] + N6-(L-1,3-Dicarboxypropyl)-L-lysine [mitochondrion]
   Genes: AASS

5. SACCD3m L-Lysine + 2-Oxoglutarate + NADPH + H+ --> N6-(L-1,3-Dicarboxypropyl)-L-lysine + NADP+ + H2O, EC 1.5.1.8
   H2O [mitochondrion] + NADP [mitochondrion] + N6-(L-1,3-Dicarboxypropyl)-L-lysine [mitochondrion] + 2.83984e-05 prot_pool pseudometabolite for unmeasured proteins [autoPACMEN] -> H [mitochondrion] + NADPH [mitochondrion] + 2-Oxoglutarate [mitochondrion] + L-Lysine [mitochondrion]
   Genes: AASS

6. r0525 N6-(L-1,3-Dicarboxypropyl)-L-lysine+NAD++H2O-->L-Glutamate+L-2-Aminoadipate6-semialdehyde+NADH+H+, EC 1.5.1.9
   H2O + NAD + N6-(L-1,3-Dicarboxypropyl)-L-lysine -> H + NADH + L-Glutamate + L-2-Aminoadipate 6-semialdehyde  (mitochondrion)
   Genes: AASS

7. R03103 MitoCore L-2-Aminoadipate6-semialdehyde+NADP++H2O-->L-2-Aminoadipate+NADPH+H+, EC 1.2.1.31
   H2O [mitochondrion] + NADP [mitochondrion] + L-2-Aminoadipate 6-semialdehyde [mitochondrion] + 7.19632e-06 Pseudo-metabolite of protein ENSG00000164904 [sMOMENT] + 0.000420891 prot_pool pseudometabolite for unmeasured proteins [autoPACMEN] -> 2 H [mitochondrion] + NADPH [mitochondrion] + L-2-Aminoadipate [mitochondrion]
   Genes: ALDH7A1

8. r0525 N6-(L-1,3-Dicarboxypropyl)-L-lysine+NAD++H2O-->L-Glutamate+L-2-Aminoadipate6-semialdehyde+NADH+H+, EC 1.5.1.9
   H + NADH + L-Glutamate + L-2-Aminoadipate 6-semialdehyde -> H2O + NAD + N6-(L-1,3-Dicarboxypropyl)-L-lysine  (mitochondrion)
   Genes: AASS

Subsystem: Lysine degradation (saccharopine pathway)